AGORA2 Campylobacter jejuni subsp jejuni LMG 9217: Tyrosine metabolism
Organism: Campylobacter jejuni subsp jejuni LMG 9217
7 reactions and 12 genes.

1. 3, 4-Dihydroxyphenylethyleneglycol:NAD+ Oxidoreductase, EC 1.1.1.1
   3,4-Dihydroxymandelaldehyde + H+ + NADH <-> 3,4-Dihydroxyphenylethyleneglycol + NAD+  (cytosol)
   Genes: CJE140_RS02835 or WP_002889152.1

2. Arogenate dehydrogenase (NAD+), EC 1.3.1.43
   L-Arogenate + NAD+ <-> CO2 + NADH + L-tyrosine  (cytosol)
   Genes: 889249.3.1174_24.peg

3. 2-iminoacetate synthase
   S-Adenosyl-L-methionine + NADPH + L-tyrosine <-> 5-Deoxyadenosine + H+ + Iminoglycine + L-methionine + NADP+ + p-Cresol  (cytosol)
   Genes: 889249.3.895.peg

4. Tyrosine Transaminase, EC 2.6.1.1, 2.6.1.5, 2.6.1.57, 2.6.1.9
   2-Oxoglutarate + L-tyrosine <-> 3-(4-hydroxyphenyl)pyruvate + L-glutamate  (cytosol)
   Genes: 889249.3.1331_21.peg or 889249.3.346_17_20.peg or 889249.3.346_17_20.peg or 889249.3.857_21.peg

5. prephenate dehydrogenase, EC 1.3.1.12
   NAD+ + Prephenate -> 3-(4-hydroxyphenyl)pyruvate + CO2 + NADH  (cytosol)
   Genes: 889249.3.1174_24.peg

6. PrephenateNADP+ oxidoreductase(decarboxylating), EC 1.3.1.13
   NADP+ + Prephenate -> 3-(4-hydroxyphenyl)pyruvate + CO2 + NADPH  (cytosol)
   Genes: CJE140_RS02940 or WP_002864662.1

7. ATP:[protein]-L-tyrosine O-phosphotransferase (receptor-type)
   ATP + H+ + Protein tyrosine <-> Protein Tyrosine Phosphate + ADP  (cytosol)
   Genes: WP_004308450.1 or WP_004308219.1 or WP_002888392.1